One subsystem of MGYG000316505.gff (ParkinsonLab/ChickenGIT_modeling), a genome-scale metabolic model of an organism or community that the file does not name: 3 reactions and 1 gene.

- NAD + CoA + 3-Oxo-2-methylpropanoate -> CO2 + NADH + Propionyl-CoA in the cytosol. 2-Methyl-3-oxopropanoate:NAD+ oxidoreductase (CoA-propanoylating) (EC 1.2.1.27), encoded by MGYG000316505_7_53260_51785.
- H2O + NAD + CoA + 3-Oxo-2-methylpropanoate -> H+ + NADH + H2CO3 + Propionyl-CoA in the cytosol. 3-Oxopropanoate:NAD+ oxidoreductase (decarboxylating, CoA-acetylating) (EC 1.2.1.27), encoded by MGYG000316505_7_53260_51785.
- NAD + CoA + (2S)-2-methyl-3-oxopropanoate -> CO2 + NADH + Propionyl-CoA in the cytosol. (S)-Methylmalonate semialdehyde:NAD+ oxidoreductase (CoA-propanoylating) (EC 1.2.1.27), encoded by MGYG000316505_7_53260_51785.

Subsystem: 2,4-dinitrotoluene degradation